Pentose phosphate pathway in Mogibacterium timidum ATCC 33093
Subsystem of AGORA 1.03 Mogibacterium timidum ATCC 33093, a genome-scale metabolic model of Mogibacterium timidum ATCC 33093. It holds 8 reactions and 6 genes.

1. Sedoheptulose 1,7-bisphosphate D-glyceraldehyde-3-phosphate-lyase, EC 4.1.2, 4.1.2.13
   Sedoheptulose 1,7-bisphosphate ⇌ Dihydroxyacetone phosphate + D-Erythrose 4-phosphate  (cytosol)
   Genes: g.212219.CDS.818

2. Transaldolase, EC 2.2.1.2
   Glyceraldehyde 3-phosphate + Sedoheptulose 7-phosphate ⇌ D-Erythrose 4-phosphate + D-Fructose 6-phosphate  (cytosol)

3. Transketolase, EC 2.2.1.1
   D-Erythrose 4-phosphate + D-xylulose 5-phosphate(2-) ⇌ D-Fructose 6-phosphate + Glyceraldehyde 3-phosphate  (cytosol)
   Genes: g.212219.CDS.567 or g.212219.CDS.890

4. Transketolase, EC 2.2.1.1
   alpha-D-Ribose 5-phosphate + D-xylulose 5-phosphate(2-) ⇌ Glyceraldehyde 3-phosphate + Sedoheptulose 7-phosphate  (cytosol)
   Genes: g.212219.CDS.567 or g.212219.CDS.890

5. Phosphopentomutase, EC 5.4.2, 5.4.2.2, 5.4.2.7
   alpha-D-Ribose 1-phosphate ⇌ alpha-D-Ribose 5-phosphate  (cytosol)

6. Phosphoribosylpyrophosphate Synthetase, EC 2.7.6.1
   ATP + alpha-D-Ribose 5-phosphate ⇌ AMP + H+ + 5-Phospho-alpha-D-ribose 1-diphosphate  (cytosol)
   Genes: g.212219.CDS.668

7. Ribose-5-Phosphate Isomerase, EC 5.3.1.6
   alpha-D-Ribose 5-phosphate ⇌ D-ribulose 5-phosphate(2-)  (cytosol)
   Genes: g.212219.CDS.292

8. Ribulose 5-Phosphate 3-Epimerase, EC 5.1.3.1
   D-ribulose 5-phosphate(2-) ⇌ D-xylulose 5-phosphate(2-)  (cytosol)
   Genes: g.212219.CDS.751

Genes: g.212219.CDS.818, g.212219.CDS.668, g.212219.CDS.751, g.212219.CDS.292, g.212219.CDS.567, g.212219.CDS.890